Galactose metabolism in Saccharomyces cerevisiae S288C
Subsystem of The Consensus Genome-Scale Metabolic Model of Yeast (hongzhonglu/digital_cell_course), a genome-scale metabolic model of Saccharomyces cerevisiae S288C. It holds 8 reactions and 5 genes.

- D-glucose 1-phosphate + H+ + UTP <-> diphosphate + UDP-D-glucose in the cytoplasm. UTP-glucose-1-phosphate uridylyltransferase (EC 2.7.7.9), encoded by YHL012W or UGP1. PMID 7588797. MetaNetX ID curated (PR #220)
- UDP-D-glucose <-> UDP-D-galactose in the cytoplasm. UDPglucose 4-epimerase (EC 5.1.3.2, 5.1.3.3), encoded by GAL10. MetaNetX ID curated (PR #220) | KEGG ID curated (PR #220)
- ATP + alpha-D-Galactose -> ADP + alpha-D-galactose 1-phosphate + H+ in the cytoplasm. ATP:alpha-D-galactose 1-phosphotransferase, encoded by GAL3. added after new annotation (PR #142)
- ATP + D-tagatose -> ADP + H+ + D-tagatofuranose 6-phosphate in the cytoplasm. ATP:D-tagatose 6-phosphotransferase (EC 2.7.1.101), no gene assigned. added after the Biolog update (PR #149); seed:rxn02094;D-tagatose_C Source
- D-tagatofuranose 6-phosphate <-> D-fructose 6-phosphate in the cytoplasm. D-tagatose 6-phosphate 4-epimerase, no gene assigned. added after the Biolog update (PR #149); D-tagatose_C Source
- H2O + stachyose -> D-galactose + raffinose in the cytoplasm. a-galactosidase (stachyose) (EC 3.2.1.22), no gene assigned. metabolites observed in metabolomics data (PR #156)
- ATP + D-galactose -> ADP + alpha-D-galactose 1-phosphate + H+ in the cytoplasm. galactokinase (EC 2.7.1.6), encoded by GAL1.
- sucrose + stachyose -> 2 raffinose in the cytoplasm. stachyose synthase (EC 2.4.1.-), no gene assigned. metabolites observed in metabolomics data (PR #156)